Porphyrin and chlorophyll metabolism in Lactobacillus crispatus
Subsystem of Lactobacillus crispatus strain UMNLC21 (Tjmoutinho/Lactobacillus), a genome-scale metabolic model of Lactobacillus crispatus. It holds 24 reactions and 1 gene.
The model file names no subsystems; reactions are grouped by the subsystem or pathway that their identifiers have in BiGG, VMH, KEGG or MetaCyc, so a group may be only a fragment of its pathway.

1. L-Glutamate:tRNA(Glu) ligase (AMP-forming) (rxn06937_c), EC 6.1.1.17, 6.1.1.24
   ATP + L-Glutamate + tRNA-Glu => PPi + AMP + H+ + L-Glutamyl-tRNA-Glu  (cytosol)
   Genes: 47770__SBML_DOTUSBML_DOT__peg_._334

2. precorrin-6A reductase (rxn04050_c), EC 1.3.1.54
   NADP + Cobalt-precorrin 6B => NADPH + H+ + Cobalt-precorrin 6  (cytosol)

3. Fe(II):oxygen oxidoreductase (rxn00056_c), EC 1.16.3.1
   2 H2O + 4 fe3 => O2 + 4 H+ + 4 Fe2+  (cytosol)

4. S-Adenosyl-L-methionine:uroporphyrin-III C-methyltransferase (rxn02056_c), EC 4.99.1.4
   Sirohydrochlorin + Fe2+ => 2 H+ + Siroheme  (cytosol)

5. protoheme ferro-lyase (protoporphyrin-forming) (rxn00224_c), EC 4.99.1.1
   Heme + 2 H+ => Protoporphyrin + Fe2+  (cytosol)

6. Protoporphyrinogen-IX:oxygen oxidoreductase (rxn02304_c), EC 1.3.3.4
   6 H2O + 2 Protoporphyrin => 3 O2 + 2 ProtoporphyrinogenIX  (cytosol)

7. Coproporphyrinogen:oxygen oxidoreductase(decarboxylating) (rxn02303_c), EC 1.3.3.3
   2 H2O + 2 CO2 + ProtoporphyrinogenIX => O2 + 2 H+ + CoproporphyrinogenIII  (cytosol)

8. Uroporphyrinogen-III carboxy-lyase (rxn02288_c), EC 4.1.1.37
   4 CO2 + CoproporphyrinogenIII => 4 H+ + UroporphyrinogenIII  (cytosol)

9. S-Adenosyl-L-methionine:uroporphyrin-III C-methyltransferase (rxn02287_c), EC 2.1.1.107
   2 S-Adenosyl-L-methionine + UroporphyrinogenIII => 2 S-Adenosyl-homocysteine + H+ + Precorrin 2  (cytosol)

10. precorrin-3B C17-methyltransferase (rxn04047_c), EC 2.1.1.131
   S-Adenosyl-homocysteine + Cobalt-precorrin 4 => S-Adenosyl-L-methionine + Cobalt-precorrin 3  (cytosol)

11. cobalt-precorrin-4 methyltransferase (rxn04048_c), EC 2.1.1.133
   S-Adenosyl-homocysteine + H+ + Cobalt-precorrin 5 => S-Adenosyl-L-methionine + Cobalt-precorrin 4  (cytosol)

12. S-Adenosyl-L-methionine:uroporphyrin-III C-methyltransferase (rxn02774_c), EC 1.3.1.76
   NAD + Precorrin 2 => NADH + 2 H+ + Sirohydrochlorin  (cytosol)

13. Nicotinate-nucleotide:dimethylbenzimidazole phospho-D-ribosyltransferase (rxn02897_c), EC 2.4.2.21
   Nicotinate ribonucleotide + Dimethylbenzimidazole => H+ + Niacin + alpha-Ribazole 5'-phosphate  (cytosol)

14. alpha-ribazole 5-phosphate phosphatase (rxn03150_c), EC 3.1.3.73
   H2O + alpha-Ribazole 5'-phosphate => Phosphate + alpha-Ribazole  (cytosol)

15. Adenosylcobalamin 5'-phosphate synthase (rxn03538_c), EC 2.7.8.26
   alpha-Ribazole + Adenosylcobinamide-GDP => H+ + GMP + Calomide  (cytosol)

16. ATP:cobinamide Cobeta-adenosyltransferase (rxn05029_c), EC 2.5.1.17
   ATP + H+ + Cobinamide => Triphosphate + Adenosyl cobinamide  (cytosol)

17. ATP:cob(I)yrinic acid-a,c-diamide Cobeta-adenosyltransferase (rxn03535_c), EC 2.5.1.17
   Triphosphate + Adenosyl cobyrinate diamide => ATP + H+ + Cob(I)yrinate diamide  (cytosol)

18. adenosylcobyric acid:(R)-1-aminopropan-2-ol ligase (ADP-forming) (rxn05054_c), EC 6.3.1.10
   ADP + Phosphate + H+ + Adenosyl cobinamide => ATP + 1-Aminopropan-2-ol + Adenosylcobyric acid  (cytosol)

19. adenosylcobyric acid synthase (glutamine-hydrolysing) (rxn03540_c), EC 6.3.5.10
   4 ADP + 4 Phosphate + 4 L-Glutamate + 4 H+ + Adenosylcobyric acid => 4 H2O + 4 ATP + 4 L-Glutamine + Adenosyl cobyrinate diamide  (cytosol)

20. rxn04413 (rxn04413_c), EC 2.7.1.156
   GTP + Adenosyl cobinamide => GDP + H+ + Adenosyl cobinamide phosphate  (cytosol)

21. Adenosyl cobinamide phosphate guanyltransferase (rxn03537_c), EC 2.7.7.62
   GTP + Adenosyl cobinamide phosphate => PPi + H+ + Adenosylcobinamide-GDP  (cytosol)

22. sirohydrochlorin cobalt-lyase (rxn04045_c), EC 4.99.1.3
   2 H+ + Cobalt-precorrin 2 => Co2+ + Sirohydrochlorin  (cytosol)

23. cobyrinate:L-glutamine amido-ligase (ADP-forming) (rxn06979_c), EC 6.3.5.11
   2 ADP + 2 Phosphate + 2 L-Glutamate + 2 H+ + Cob(II)yrinate diamide => 2 H2O + 2 ATP + 2 L-Glutamine + Cobyrinate  (cytosol)

24. precorrin-8X methylmutase (rxn04052_c), EC 5.4.1.2, 5.4.99.60
   Cobyrinate => 2 H+ + Cobalt-precorrin 8  (cytosol)